De Novo Triacylglycerol Biosynthesis TG(14:0/22:5(7Z,10Z,13Z,16Z,19Z)/22:6(4Z,7Z,10Z,13Z,16Z,19Z)) (SMP0073078, PW074094)

Organism: Bos taurus
Category: Metabolic
Propagated by homology from PW017770

Summary
A triglyceride (TG, triacylglycerol, TAG, or triacylglyceride) is an ester derived from glycerol and three fatty acids. Triglycerides are the main constituents of body fat in humans and other animals, as well as vegetable fat. They are also present in the blood to enable the bidirectional transference of adipose fat and blood glucose from the liver, and are a major component of human skin oils (Wikipedia). De novo biosynthesis of triglycerides is also known as the phosphatidic acid pathway, and it is mainly associated with the liver and adipose tissue. All membrane-localized enzymes are coloured dark green in the image. First, dihydroxyacetone phosphate (or glycerone phosphate) from glycolysis is used by the cytosolic enzyme glycerol-3-phosphate dehydrogenase [NAD(+)] to synthesize sn-glycerol 3-phosphate. Second, the mitochondrial outer membrane enzyme glycerol-3-phosphate acyltransferase esterifies an acyl-group to the sn-1 position of sn-glycerol 3-phosphate to form 1-acyl-sn-glycerol 3-phosphate (lysophosphatidic acid or LPA). The next three steps are localized to the endoplasmic reticulum membrane. The enzyme 1-acyl-sn-glycerol-3-phosphate acyltransferase converts LPA into phosphatidic acid (1,2-diacyl-sn-glycerol 3-phosphate) by esterifying an acyl-group to the sn-2 position of the glycerol backbone. Next, magnesium-dependent phosphatidate phosphatase catalyzes the conversion of phosphatidic acid into diacylglycerol. Last, the enzyme diacylglycerol O-acyltransferase synthesizes triacylglycerol from diacylglycerol and a fatty acyl-CoA.

Steps
1. NADH + Dihydroxyacetone phosphate + Hydrogen Ion => NAD + Glycerol 3-phosphate; catalysed by Glycerol-3-phosphate dehydrogenase [NAD(+)], cytoplasmic (GPD1)
2. Tetradecanoyl-CoA + Glycerol 3-phosphate => Coenzyme A + LPA(14:0/0:0); catalysed by Dihydroxyacetone phosphate acyltransferase (GNPAT)
3. Transport: LPA(14:0/0:0) [Mitochondrial Outer Membrane] => LPA(14:0/0:0) [Endoplasmic Reticulum Membrane]
4. Clupanodonoyl-CoA + LPA(14:0/0:0) => Coenzyme A + PA(14:0/22:5(7Z,10Z,13Z,16Z,19Z)); catalysed by 1-acyl-sn-glycerol-3-phosphate acyltransferase alpha (AGPAT1)
5. Water + PA(14:0/22:5(7Z,10Z,13Z,16Z,19Z)) => DG(14:0/22:5(7Z,10Z,13Z,16Z,19Z)/0:0) + Phosphate; catalysed by Lipin 1 (LPIN1)
6. Docosahexaenoyl-CoA + DG(14:0/22:5(7Z,10Z,13Z,16Z,19Z)/0:0) => Coenzyme A + TG(14:0/22:5(7Z,10Z,13Z,16Z,19Z)/22:6(4Z,7Z,10Z,13Z,16Z,19Z)); catalysed by Diacylglycerol O-acyltransferase 1 (DGAT1)

Linked pathways
Glycolysis via Dihydroxyacetone phosphate

Proteins
Glycerol-3-phosphate dehydrogenase [NAD(+)], cytoplasmic (GPD1, Q5EA88); Dihydroxyacetone phosphate acyltransferase (GNPAT, A4IF87); Lipin 1 (LPIN1, E1BPE8); Diacylglycerol O-acyltransferase 1 (DGAT1, Q8MK44); 1-acyl-sn-glycerol-3-phosphate acyltransferase alpha (AGPAT1, Q95JH2)

Metabolites
Clupanodonoyl-CoA; Coenzyme A; DG(14:0/22:5(7Z,10Z,13Z,16Z,19Z)/0:0); Dihydroxyacetone phosphate; Docosahexaenoyl-CoA; Glycerol 3-phosphate; Hydrogen Ion; LPA(14:0/0:0); NAD; NADH; PA(14:0/22:5(7Z,10Z,13Z,16Z,19Z)); Phosphate; TG(14:0/22:5(7Z,10Z,13Z,16Z,19Z)/22:6(4Z,7Z,10Z,13Z,16Z,19Z)); Tetradecanoyl-CoA; Water

References
PMID 8944226